Porphyrin and chlorophyll metabolism in Corynebacterium riegelii
Subsystem of 156976.3 (emmamglass/ProbioticsAndWomensHealth), a genome-scale metabolic model of Corynebacterium riegelii. It holds 22 reactions and 31 genes.
The model file names no subsystems; reactions are grouped by the subsystem or pathway that their identifiers have in BiGG, VMH, KEGG or MetaCyc, so a group may be only a fragment of its pathway.
The model names genes by KEGG entries, such as oac:Oscil6304_2048. These are probably homologs, not this organism's own genes.

1. precorrin-8X methylmutase (rxn04052_c), EC 5.4.1.2, 5.4.99.60
   Cobalt-precorrin 8 <-> Cobyrinate + H+  (cytosol)
   Genes: oac:Oscil6304_2048

2. Anaerobic Cobalt Chelatase (rxn37661_c), EC 4.99.1.3
   Co2+ + Sirohydrochlorin <-> Cobalt-precorrin 2 + 2 H+  (cytosol)
   Genes: afo:Afer_0799 or cted:CTEST_12150 or lgo:JCM16774_2166 or kal:KALB_1452

3. (S)-4-Amino-5-oxopentanoate 4,5-aminomutase (rxn38136_c), EC 5.4.3.8
   L-Glutamate1-semialdehyde <-> 5-Aminolevulinate  (cytosol)
   Genes: cii:CIMIT_01400

4. 5-Aminolevulinate hydro-lyase(adding 5-aminolevulinate and (rxn28081_c), EC 4.2.1.24
   2 5-Aminolevulinate -> Porphobilinogen + 2 H2O + H+  (cytosol)
   Genes: cii:CIMIT_01355

5. (4-[2-carboxyethyl]-3-[carboxymethyl]pyrrol-2-yl)methyltransferase (hydrolysing) (rxn30743_c), EC 2.5.1.61, 4.3.1.8
   H2O + 4 Porphobilinogen -> Hydroxymethylbilane + 4 NH3  (cytosol)
   Genes: cgv:CGLAU_01345

6. Hydroxymethylbilane hydro-lyase(cyclizing) (rxn31104_c), EC 4.2.1.75
   Hydroxymethylbilane <-> H2O + UroporphyrinogenIII  (cytosol)
   Genes: cgv:CGLAU_01350

7. Uroporphyrinogen Iii Decarboxylase (rxn27432_c), EC 4.1.1.37
   UroporphyrinogenIII + 4 H+ -> CoproporphyrinogenIII + 4 CO2  (cytosol)
   Genes: cii:CIMIT_01375

8. Coproporphyrinogen-Iii:S-Adenosyl-L-Methionine Oxidoreductase(Decarboxylating) (rxn32318_c), EC 1.3.98.3, 1.3.99.22
   2 S-Adenosyl-L-methionine + CoproporphyrinogenIII <-> 2 CO2 + 2 L-Methionine + ProtoporphyrinogenIX + 2 5'-Deoxyadenosine  (cytosol)
   Genes: sti:Sthe_2394

9. Protoporphyrinogen Oxidase (Ppox) (rxn31241_c), EC 1.3.3.4
   3 O2 + 2 ProtoporphyrinogenIX <-> 6 H2O + 2 Protoporphyrin  (cytosol)
   Genes: lxx:Lxx01060 or cuv:CUREI_01115

10. FCLT (rxn30378_c), EC 4.99.1.1
   Fe2+ + Protoporphyrin <-> Heme + 2 H+  (cytosol)
   Genes: amy:ADJ76_01665 or cuv:CUREI_06270

11. Heme O Biosynthesis (rxn38143_c), EC 2.5.1.-
   H2O + Heme + Farnesyldiphosphate <-> hemeO + PPi + H+  (cytosol)
   Genes: cgv:CGLAU_06670

12. Magnesium-protoporphyrin IX chelatase (rxn38539_c), EC 6.6.1.1
   Mg + H2O + ATP + Protoporphyrin <-> Mg-protoporphyrin IX + ADP + Phosphate + 3 H+  (cytosol)
   Genes: palg:HFP57_06985

13. Uroporphyrinogen Methyltransferase (rxn35413_c), EC 2.1.1.107
   2 S-Adenosyl-L-methionine + UroporphyrinogenIII <-> Precorrin 2 + 2 S-Adenosyl-homocysteine + H+  (cytosol)
   Genes: cgv:CGLAU_07790 or cgv:CGLAU_01350

14. S-Adenosyl-L-Methionine:1-Precorrin-6Y C5,15-Methyltransferase (C-12-Decarboxylating) (rxn03491_c), EC 2.1.1.132
   Precorrin 6B + 2 S-Adenosyl-L-methionine <-> Precorrin 8 + CO2 + 2 S-Adenosyl-homocysteine + 2 H+  (cytosol)
   Genes: stro:STRMOE7_08355

15. S-Adenosyl-L-Methionine:Cobalt-Precorrin-5B (C1)-Methyltransferase (rxn07587_c), EC 2.1.1.195
   Cobalt-precorrin 5B + S-Adenosyl-L-methionine <-> Cobalt-precorrin 6 + S-Adenosyl-homocysteine + H+  (cytosol)
   Genes: fpra:CG447_11805 or fpr:FP2_02770 or pth:PTH_0951

16. Precorrin 5 <=> Precorrin 6X (rxn03534_c), EC 2.1.1.152
   Precorrin 5 + H2O + S-Adenosyl-L-methionine <-> Precorrin 6A + S-Adenosyl-homocysteine + Acetate + 2 H+  (cytosol)
   Genes: mbry:B1812_16085

17. Precorrin 8X 11,12-methylmutase (rxn03512_c), EC 5.4.1.2, 5.4.99.61
   Precorrin 8 + 3 H+ <-> Hydrogenobyrinate  (cytosol)
   Genes: oac:Oscil6304_2048

18. CobT (rxn38087_c), EC 2.4.2.21
   Dimethylbenzimidazole + Nicotinate ribonucleotide <-> H+ + Niacin + alpha-Ribazole 5'-phosphate  (cytosol)
   Genes: cgv:CGLAU_08565 or bpsa:BBU_1201 or bpl:BURPS1106A_1037

19. alpha-ribazole 5-phosphate phosphatase (rxn03150_c), EC 3.1.3.73
   alpha-Ribazole 5'-phosphate + H2O -> alpha-Ribazole + Phosphate  (cytosol)
   Genes: cgv:CGLAU_08850 or aar:Acear_0848

20. Ferroxidase, Iron Ii:Oxygen Oxidoreductase (rxn31826_c), EC 1.16.3.1
   O2 + 4 H+ + 4 Fe2+ <-> 4 fe3 + 2 H2O  (cytosol)
   Genes: cdi:DIP0067 or mph:MLP_02930

21. RXN-10642 (rxn35415_c), EC 4.1.1.37
   UroporphyrinogenI + 4 H+ -> CoproporphyrinogenI + 4 CO2  (cytosol)
   Genes: cii:CIMIT_01375

22. adenosylcobyric acid synthase (glutamine-hydrolysing) (rxn03540_c), EC 6.3.5.10
   Adenosyl cobyrinate diamide + 4 H2O + 4 ATP + 4 L-Glutamine <-> Adenosylcobyric acid + 4 ADP + 4 Phosphate + 4 L-Glutamate + 4 H+  (cytosol)
   Genes: pseh:XF36_07870